gapfilled_cpd15793_c0 (C-CoMP-STC/GEM-mit1002): Amino sugar and nucleotide sugar metabolism
Organism: an organism or community that the file does not name
11 reactions and 9 genes.
The model file names no subsystems; reactions are grouped by the subsystem or pathway that their identifiers have in BiGG, VMH, KEGG or MetaCyc, so a group may be only a fragment of its pathway.

1. N-acetylmuramate 6-phosphate hydro-lyase (N-acetyl-D-glucosamine 6-phosphate forming) (rxn08044_c0), EC 4.2.1.126
   H2O + MurNAc 6-phosphate ⇌ H+ + D-Lactate + N-Acetyl-D-glucosamine 6-phosphate  (cytosol)
   Genes: 526

2. N-Acetyl-D-glucosamine-6-phosphate amidohydrolase (rxn01484_c0), EC 3.5.1.25
   H2O + N-Acetyl-D-glucosamine 6-phosphate ⇌ Acetate + D-Glucosamine phosphate  (cytosol)
   Genes: 887

3. D-Glucosamine 1-phosphate 1,6-phosphomutase (rxn01485_c0), EC 5.4.2.10
   D-Glucosamine1-phosphate ⇌ D-Glucosamine phosphate  (cytosol)
   Genes: 1790

4. ATP:D-glucosamine 6-phosphotransferase (rxn01439_c0), EC 2.7.1.1, 2.7.1.8
   ATP + GLUM ⇌ ADP + H+ + D-Glucosamine phosphate  (cytosol)

5. ATP:N-acetyl-D-glucosamine 6-phosphotransferase (rxn00892_c0), EC 2.7.1.59
   ATP + N-Acetyl-D-glucosamine ⇌ ADP + H+ + N-Acetyl-D-glucosamine 6-phosphate  (cytosol)

6. phosphoenolpyruvate:N-acetyl-D-mannosamine C-(1-carboxyvinyl)transferase (phosphate-hydrolysing, 2-carboxy-2-oxoethyl-forming) (rxn01316_c0), EC 2.5.1.56, 4.1.3.19
   H2O + Phosphoenolpyruvate + N-Acetyl-D-mannosamine → Phosphate + Neu5Ac  (cytosol)
   Genes: 1045

7. UDP-N-acetylmuramate:NADP+ oxidoreductase (rxn02285_c0), EC 1.1.1.158, 1.3.1.98
   NADP + UDP-MurNAc ⇌ NADPH + H+ + UDP-N-acetylglucosamine enolpyruvate  (cytosol)
   Genes: 3424

8. chitobiose N-acetylglucosaminohydrolase (rxn00016_c0), EC 3.2.1.52
   H2O + Chitobiose → 2 N-Acetyl-D-glucosamine  (cytosol)
   Genes: 1578 or 523

9. Acetyl-CoA:D-glucosamine-1-phosphate N-acetyltransferase (rxn03638_c0), EC 2.3.1.157
   Acetyl-CoA + D-Glucosamine1-phosphate → CoA + H+ + N-Acetyl-D-glucosamine1-phosphate  (cytosol)
   Genes: 3778 and 3778

10. UTP:N-acetyl-alpha-D-glucosamine-1-phosphate uridylyltransferase (rxn00293_c0), EC 2.7.7.23
   UTP + N-Acetyl-D-glucosamine1-phosphate → PPi + UDP-N-acetylglucosamine  (cytosol)
   Genes: 3778 and 3778

11. Phosphoenolpyruvate:UDP-N-acetyl-D-glucosamine 1-carboxyvinyl-transferase (rxn00461_c0), EC 2.5.1.7
   UDP-N-acetylglucosamine + Phosphoenolpyruvate → Phosphate + UDP-N-acetylglucosamine enolpyruvate  (cytosol)
   Genes: 820

Genes: 887, 526, 1045, 3424, 820, 1578, 523, 3778, 1790